A KEGG organism pathway
Organism: Streptococcus pneumoniae ATCC 700669 (serotype 23F ST81 lineage) (Prokaryotes > Bacteria > Bacilli > Streptococcus)
Genes are placed on KEGG's reference pathway by orthology. The organism may not use every step.

Reaction sequence 1 (genes listed for only part of it):
Step 1: Malonyl-[acyl-carrier protein] => Malonyl-[acp] methyl ester. Reaction R09543. No gene is listed for this step.
Step 2: Malonyl-[acp] methyl ester => 3-Ketoglutaryl-[acp] methyl ester. Malonyl-[acp] methyl ester + Malonyl-[acyl-carrier protein] <=> 3-Ketoglutaryl-[acp] methyl ester + CO2 + Acyl-carrier protein (R10115, EC 2.3.1.179). Catalysed by 3-oxoacyl-[acyl-carrier-protein] synthase II: fabF (SPN23F03970).
Step 3: 3-Ketoglutaryl-[acp] methyl ester => 3-Hydroxyglutaryl-[acp] methyl ester. 3-Ketoglutaryl-[acp] methyl ester + NADPH + H+ <=> 3-Hydroxyglutaryl-[acp] methyl ester + NADP+ (R10116, EC 1.1.1.100). Catalysed by 3-oxoacyl-[acyl-carrier protein] reductase: fabG (SPN23F03960), SPN23F07200.
Step 4: 3-Hydroxyglutaryl-[acp] methyl ester => Enoylglutaryl-[acp] methyl ester. 3-Hydroxyglutaryl-[acp] methyl ester <=> Enoylglutaryl-[acp] methyl ester + H2O (R10117, EC 4.2.1.59). Catalysed by 3-hydroxyacyl-[acyl-carrier-protein] dehydratase: fabZ (SPN23F03990).
Step 5: Enoylglutaryl-[acp] methyl ester => Glutaryl-[acp] methyl ester. Reaction R10118. No gene is listed for this step.
Step 6: Glutaryl-[acp] methyl ester => 3-Ketopimeloyl-[acp] methyl ester. Glutaryl-[acp] methyl ester + Malonyl-[acyl-carrier protein] <=> 3-Ketopimeloyl-[acp] methyl ester + CO2 + Acyl-carrier protein (R10119, EC 2.3.1.179). Catalysed by 3-oxoacyl-[acyl-carrier-protein] synthase II: fabF.
Step 7: 3-Ketopimeloyl-[acp] methyl ester => 3-Hydroxypimeloyl-[acp] methyl ester. 3-Ketopimeloyl-[acp] methyl ester + NADPH + H+ <=> 3-Hydroxypimeloyl-[acp] methyl ester + NADP+ (R10120, EC 1.1.1.100). Catalysed by 3-oxoacyl-[acyl-carrier protein] reductase: fabG, SPN23F07200.
Step 8: 3-Hydroxypimeloyl-[acp] methyl ester => Enoylpimeloyl-[acp] methyl ester. 3-Hydroxypimeloyl-[acp] methyl ester <=> Enoylpimeloyl-[acp] methyl ester + H2O (R10121, EC 4.2.1.59). Catalysed by 3-hydroxyacyl-[acyl-carrier-protein] dehydratase: fabZ.
Step 9: Enoylpimeloyl-[acp] methyl ester => Pimeloyl-[acyl-carrier protein] methyl ester. Reaction R10122. No gene is listed for this step.
Step 10: Pimeloyl-[acyl-carrier protein] methyl ester => Pimeloyl-[acyl-carrier protein]. Reaction R09725. No gene is listed for this step.

Further reactions:
Biotin => Biotinyl-5'-AMP. ATP + Biotin <=> Diphosphate + Biotinyl-5'-AMP (R01074, EC 6.3.4.15). Catalysed by BirA family transcriptional regulator, biotin operon repressor / biotin---[acetyl-CoA-carboxylase] ligase: birA (SPN23F19190).
Biotinyl-5'-AMP => Holo-[carboxylase]. Biotinyl-5'-AMP + Apo-[carboxylase] <=> AMP + Holo-[carboxylase] (R05145, EC 6.3.4.15). Catalysed by BirA family transcriptional regulator, biotin operon repressor / biotin---[acetyl-CoA-carboxylase] ligase: birA.

The pathway described above: Biotin metabolism - Streptococcus pneumoniae ATCC 700669 (serotype 23F ST81 lineage)
KEGG pathway sne00780
Class: Metabolism > Metabolism of cofactors and vitamins
